One subsystem of AGORA2 Staphylococcus aureus M0330, a genome-scale metabolic model of Staphylococcus aureus M0330, version 2.01: 22 reactions and 26 genes.

1. aldehyde dehydrogenase (aminoacetaldehyde, nad[c]), EC 1.2.1.3
   Aminoacetaldehyde + Water + Nicotinamide adenine dinucleotide ⇌ Glycine + 2 proton + Nicotinamide adenine dinucleotide - reduced  (cytosol)
   Genes: SYM_RS16685 or SYM_RS04360

2. acetoin dehydrogenase, EC 1.1.1.5
   (R)-Acetoin + Nicotinamide adenine dinucleotide → Diacetyl + proton + Nicotinamide adenine dinucleotide - reduced  (cytosol)
   Genes: SYM_RS07825

3. 2-Oxogluterate synthase, EC 1.2.4.2, 1.8.1.4, 2.3.1.61
   Carbon dioxide + Nicotinamide adenine dinucleotide - reduced + Succinyl-CoA → 2-Oxoglutarate + Coenzyme A + Nicotinamide adenine dinucleotide  (cytosol)
   Genes: SYM_RS14025 or SYM_RS14020

4. alcohol dehydrogenase (glycerol), EC 1.1.1.1
   D-Glyceraldehyde + proton + Nicotinamide adenine dinucleotide - reduced ⇌ Glycerol + Nicotinamide adenine dinucleotide  (cytosol)
   Genes: SYM_RS10140 or SYM_RS07935

5. Dihydroxyacetone phosphotransferase, EC 2.7.1.121
   glycerone + Phosphoenolpyruvate → Dihydroxyacetone phosphate + Pyruvate  (cytosol)
   Genes: SYM_RS10365 or SYM_RS10365 or SYM_RS10360 or SYM_RS10355

6. D-Lactate Dehydrogenase, EC 1.1.1.28
   D-lactate + Nicotinamide adenine dinucleotide ⇌ proton + Nicotinamide adenine dinucleotide - reduced + Pyruvate  (cytosol)
   Genes: SYM_RS06515 or SYM_RS06335

7. pyruvate formate lyase, EC 2.3.1.54
   Coenzyme A + Pyruvate → Acetyl-CoA + Formate  (cytosol)
   Genes: SYM_RS08315 or SYM_RS08320

8. acetaldehyde dehydrogenase (acetylating), EC 1.2.1.10
   Acetaldehyde + Coenzyme A + Nicotinamide adenine dinucleotide ⇌ Acetyl-CoA + proton + Nicotinamide adenine dinucleotide - reduced  (cytosol)
   Genes: SYM_RS07935

9. Acetyl-CoA:carbon-dioxide ligase (ADP-forming), EC 6.4.1.2
   Acetyl-CoA + Carboxybiotin-carboxyl-carrier protein → Holocarboxylase (biotin covalent bound to Lys residue of apoC) + Malonyl-CoA  (cytosol)
   Genes: SYM_RS15410 and SYM_RS15405

10. phosphotransacetylase, EC 2.3.1.8
   Acetyl-CoA + hydrogenphosphate ⇌ Acetyl phosphate + Coenzyme A  (cytosol)
   Genes: SYM_RS10055

11. acetate kinase, EC 2.7.2.1
   Acetate + ATP ⇌ Acetyl phosphate + ADP  (cytosol)
   Genes: SYM_RS15460

12. acylphosphatase (2), EC 3.6.1.7
   Acetyl phosphate + Water → Acetate + proton + hydrogenphosphate  (cytosol)
   Genes: SYM_RS13980

13. pyruvate oxidase, EC 1.2.2.2
   Water + Pyruvate + Ubiquinone-8 → Acetate + Carbon dioxide + Ubiquinol-8  (cytosol)
   Genes: SYM_RS06415 or SYM_RS06415

14. pyruvate decarboxylase, EC 4.1.1.1
   proton + Pyruvate → Acetaldehyde + Carbon dioxide  (cytosol)
   Genes: SYM_RS08130

15. Hydroxyacylglutathione Hydrolase, EC 3.1.2.6
   Water + (R)-S-lactoylglutathionate(1-) → Reduced glutathione + proton + D-lactate  (cytosol)
   Genes: SYM_RS14660

16. D-Lactate dehydrogenase irreversible, EC 1.1.2.4, 1.1.2.5
   2 Ferricytochrome c + D-lactate → 2 Ferrocytochrome C + 2 proton + Pyruvate  (cytosol)
   Genes: SYM_RS06335 or SYM_RS06515

17. D-lactate dehydrogenase, EC 1.1.2.4
   D-lactate + Ubiquinone-8 → Pyruvate + Ubiquinol-8  (cytosol)
   Genes: SYM_RS06335 or SYM_RS06515

18. Lactaldehyde Dehydrogenase, EC 1.2.1.22
   Water + (S)-lactaldehyde + Nicotinamide adenine dinucleotide → 2 proton + L-lactate + Nicotinamide adenine dinucleotide - reduced  (cytosol)
   Genes: SYM_RS08030

19. L-Lactate dehydrogenase, irreversible
   2 Ferricytochrome c + L-lactate → 2 Ferrocytochrome C + 2 proton + Pyruvate  (cytosol)
   Genes: SYM_RS08390 or SYM_RS06725

20. L-Lactate dehydrogenase (ubiquinone), EC 1.1.2.3
   L-lactate + Ubiquinone-8 → Pyruvate + Ubiquinol-8  (cytosol)
   Genes: SYM_RS08390 or SYM_RS06725

21. L-Lactate dehydrogenase (menaquinone), EC 1.1.2.3
   L-lactate + Menaquinone 8 → Menaquinol 8 + Pyruvate  (cytosol)
   Genes: SYM_RS08390 or SYM_RS06725

22. Malic Enzyme (NADP), EC 1.1.1.40
   L-malate + Nicotinamide adenine dinucleotide phosphate → Carbon dioxide + Nicotinamide adenine dinucleotide phosphate - reduced + Pyruvate  (cytosol)
   Genes: SYM_RS15415

Subsystem: Pyruvate metabolism